One subsystem of iECIAI39_1322 (pascalaldo/bigg_models_data), a genome-scale metabolic model of an organism or community that the file does not name: 69 reactions and 51 genes.
The model file names no subsystems; reactions are grouped by the subsystem or pathway that their identifiers have in BiGG, VMH, KEGG or MetaCyc, so a group may be only a fragment of its pathway.

- ATP [cytosol] + core oligosaccharide lipid A [cytosol] + H2O [cytosol] => ADP [cytosol] + core oligosaccharide lipid A [periplasm] + H+ [cytosol] + Phosphate [cytosol]. core oligosaccharide lipid A transport via ABC system (periplasm), encoded by ECIAI39_2233.
- core oligosaccharide lipid A + Undecaprenyl diphosphate => core oligosaccharide lipid A diphosphate + Undecaprenyl phosphate in the periplasm. Lipid A core kinase (periplasm), encoded by ECIAI39_2315.
- ATP [cytosol] + core oligosaccharide lipid A diphosphate [periplasm] + H2O [cytosol] => ADP [cytosol] + core oligosaccharide lipid A diphosphate [extracellular space] + H+ [cytosol] + Phosphate [cytosol]. core oligosaccharide lipid A diphosphate transport via ABC system (periplasm to extracellular), encoded by ECIAI39_3695 and ECIAI39_3696 and ECIAI39_3694 and ECIAI39_4734 and ECIAI39_4735.
- Undecaprenyl phosphate [periplasm] => Undecaprenyl phosphate [cytosol]. undecaprenyl phosphate transport (cytoplasm to periplasm), no gene assigned.
- Undecaprenyl phosphate + uridine 5''-diphospho-{beta}-4-deoxy-4-formamido-L-arabinose => undecaprenyl phosphate-4-amino-4-formyl-L-arabinose + UDP in the cytosol. undecaprenyl phosphate-L-Ara4FN transferase, encoded by ECIAI39_2401.
- H2O + undecaprenyl phosphate-4-amino-4-formyl-L-arabinose => Formate + undecaprenyl phosphate-4-amino-4-deoxy-L-arabinose in the cytosol. undecaprenyl phosphate-L-Ara4FN formylase, encoded by ECIAI39_2403.
- undecaprenyl phosphate-4-amino-4-deoxy-L-arabinose [cytosol] => undecaprenyl phosphate-4-amino-4-deoxy-L-arabinose [periplasm]. transport (cytoplasm to periplasm), encoded by ECIAI39_2405 and ECIAI39_2406.
- core oligosaccharide lipid A + undecaprenyl phosphate-4-amino-4-deoxy-L-arabinose => 4-Amino-4-deoxy-L-arabinose modified core oligosaccharide lipid A + Undecaprenyl phosphate in the periplasm. 4-amino-4-deoxy-L-arabinotransferase (LPS lipid A modification, periplasmic face of membrane)), encoded by ECIAI39_2404.
- 4-Amino-4-deoxy-L-arabinose modified core oligosaccharide lipid A [periplasm] + ATP [cytosol] + H2O [cytosol] => 4-Amino-4-deoxy-L-arabinose modified core oligosaccharide lipid A [extracellular space] + ADP [cytosol] + H+ [cytosol] + Phosphate [cytosol]. arabinose modified core oligosaccharide lipid A transport via ABC system (periplasm to extracellular), encoded by ECIAI39_3695 and ECIAI39_3696 and ECIAI39_3694 and ECIAI39_4734 and ECIAI39_4735.
- ATP [cytosol] + core oligosaccharide lipid A [periplasm] + H2O [cytosol] => ADP [cytosol] + core oligosaccharide lipid A [extracellular space] + H+ [cytosol] + Phosphate [cytosol]. core oligosaccharide lipid A transport via ABC system (periplasm to extracellular), encoded by ECIAI39_3695 and ECIAI39_3696 and ECIAI39_3694 and ECIAI39_4734 and ECIAI39_4735.
- core oligosaccharide lipid A + H+ + Hexadecanoate (n-C16:0) => H2O + hepta-acylated core oligosaccharide lipid A (E. coli) in the extracellular space. core oligosaccharide lipid A:hexadecanoate transferase (n-C16:0) (extracellular membrane), encoded by ECIAI39_0598.
- ATP [cytosol] + (enterobacterial common antigen)x4 core oligosaccharide lipid A [periplasm] + H2O [cytosol] => ADP [cytosol] + (enterobacterial common antigen)x4 core oligosaccharide lipid A [extracellular space] + H+ [cytosol] + Phosphate [cytosol]. enterobacterial common antigen (x4) core oligosaccharide lipid A transport via ABC system (periplasm to extracellular), encoded by ECIAI39_3695 and ECIAI39_3696 and ECIAI39_3694 and ECIAI39_4734 and ECIAI39_4735.
- Undecaprenyl-diphospho N-acetylglucosamine-N-acetylmannosaminuronate-N-acetamido-4,6-dideoxy-D-galactose [cytosol] => Undecaprenyl-diphospho N-acetylglucosamine-N-acetylmannosaminuronate-N-acetamido-4,6-dideoxy-D-galactose [periplasm]. enterobacterial common antigen transferase (flippase, cytoplasm to periplasm), encoded by ECIAI39_2995.
- 2 Undecaprenyl-diphospho N-acetylglucosamine-N-acetylmannosaminuronate-N-acetamido-4,6-dideoxy-D-galactose => (enterobacterial common antigen)x2 undecaprenyl-diphosphate + H+ + Undecaprenyl diphosphate in the periplasm. enterobacterial common antigen polymerase (periplasm), encoded by ECIAI39_2993 and ECIAI39_3002.
- (enterobacterial common antigen)x2 undecaprenyl-diphosphate + Undecaprenyl-diphospho N-acetylglucosamine-N-acetylmannosaminuronate-N-acetamido-4,6-dideoxy-D-galactose => (enterobacterial common antigen)x3 undecaprenyl-diphosphate + H+ + Undecaprenyl diphosphate in the periplasm. enterobacterial common antigen polymerase (periplasm), encoded by ECIAI39_2993 and ECIAI39_3002.
- (enterobacterial common antigen)x3 undecaprenyl-diphosphate + Undecaprenyl-diphospho N-acetylglucosamine-N-acetylmannosaminuronate-N-acetamido-4,6-dideoxy-D-galactose => (enterobacterial common antigen)x4 undecaprenyl-diphosphate + H+ + Undecaprenyl diphosphate in the periplasm. enterobacterial common antigen polymerase (periplasm), encoded by ECIAI39_2993 and ECIAI39_3002.
- inner core oligosaccharide lipid A (E coli) + UDPglucose => glucosyl-inner core oligosaccharide lipid A + H+ + UDP in the cytosol. glucosyltransferase I (LPS core synthesis), encoded by ECIAI39_4149.
- ATP [cytosol] + H2O [cytosol] + KDO(2)-lipid IV(A) [periplasm] => ADP [cytosol] + H+ [cytosol] + KDO(2)-lipid IV(A) [extracellular space] + Phosphate [cytosol]. KDO(2)-lipid IV A transport via ABC system (periplasm to extracellular), encoded by ECIAI39_3695 and ECIAI39_3696 and ECIAI39_3694 and ECIAI39_4734 and ECIAI39_4735.
- D-Arabinose 5-phosphate + H2O + Phosphoenolpyruvate => 3-Deoxy-D-manno-octulosonate 8-phosphate + Phosphate in the cytosol. 3-deoxy -D-manno-octulosonic -acid 8-phosphate synthase (EC 2.5.1.55), encoded by ECIAI39_1551.
- H2O + 3-Deoxy-D-manno-octulosonate 8-phosphate => 3-Deoxy-D-manno-2-octulosonate + Phosphate in the cytosol. 3-deoxy-manno-octulosonate-8-phosphatase (EC 3.1.3.45), encoded by ECIAI39_3693.
- CTP + 3-Deoxy-D-manno-2-octulosonate => CMP-3-deoxy-D-manno-octulosonate + Diphosphate in the cytosol. 3-deoxy-manno-octulosonate cytidylyltransferase (EC 2.7.7.38), encoded by ECIAI39_2229.
- CMP-3-deoxy-D-manno-octulosonate + 2,3,2'3'-Tetrakis(beta-hydroxymyristoyl)-D-glucosaminyl-1,6-beta-D-glucosamine 1,4'-bisphosphate => CMP + H+ + KDO-lipid IV(A) in the cytosol. 3-deoxy-D-manno-octulosonic acid transferase (EC 2.4.99.12), encoded by ECIAI39_4151.
- CMP-3-deoxy-D-manno-octulosonate + KDO-lipid IV(A) => CMP + H+ + KDO(2)-lipid IV(A) in the cytosol. 3-deoxy-D-manno-octulosonic acid transferase (EC 2.4.99.13), encoded by ECIAI39_4151.
- Dodecanoyl-ACP (n-C12:0ACP) + KDO(2)-lipid IV(A) => acyl carrier protein + KDO(2)-lipid IV(A) with laurate in the cytosol. Endotoxin Synthesis (lauroyl transferase) (EC 2.3.1.241), encoded by ECIAI39_2110.
- (R)-3-Hydroxytetradecanoyl-[acyl-carrier protein] + UDP-N-acetyl-D-glucosamine <=> acyl carrier protein + UDP-3-O-(3-hydroxytetradecanoyl)-N-acetylglucosamine in the cytosol. UDP-N-acetylglucosamine acyltransferase (EC 2.3.1.129), encoded by ECIAI39_2067 and ECIAI39_0184.
- H2O + UDP-3-O-(3-hydroxytetradecanoyl)-N-acetylglucosamine => Acetate + UDP-3-O-(3-hydroxytetradecanoyl)-D-glucosamine in the cytosol. UDP-3-O-acetylglucosamine deacetylase (EC 3.5.1.108), encoded by ECIAI39_0099.
- (R)-3-Hydroxytetradecanoyl-[acyl-carrier protein] + UDP-3-O-(3-hydroxytetradecanoyl)-D-glucosamine => acyl carrier protein + H+ + UDP-2,3-bis(3-hydroxytetradecanoyl)glucosamine in the cytosol. UDP-3-O-(3-hydroxymyristoyl)glucosamine acyltransferase (EC 2.3.1.191), encoded by ECIAI39_0182.
- 2,3-Bis(3-hydroxytetradecanoyl)-beta-D-glucosaminyl 1-phosphate + UDP-2,3-bis(3-hydroxytetradecanoyl)glucosamine => H+ + Lipid A Disaccharide + UDP in the cytosol. Lipid A disaccaride synthase (EC 2.4.1.182), encoded by ECIAI39_0185.
- ATP + Lipid A Disaccharide => ADP + H+ + 2,3,2'3'-Tetrakis(beta-hydroxymyristoyl)-D-glucosaminyl-1,6-beta-D-glucosamine 1,4'-bisphosphate in the cytosol. Tetraacyldisaccharide 4'kinase (EC 2.7.1.130), encoded by ECIAI39_2232.
- H2O + UDP-2,3-bis(3-hydroxytetradecanoyl)glucosamine => 2 H+ + 2,3-Bis(3-hydroxytetradecanoyl)-beta-D-glucosaminyl 1-phosphate + UMP in the cytosol. UDP-sugar hydrolase (EC 3.6.1.54), encoded by ECIAI39_0487.
- KDO(2)-lipid IV(A) with laurate + Myristoyl-ACP (n-C14:0ACP) => acyl carrier protein + KDO(2)-lipid (A) in the cytosol. Endotoxin Synthesis (myristoyl transferase) (EC 2.3.1.243), encoded by ECIAI39_1194.
- ADP-L-glycero-D-manno-heptose + KDO(2)-lipid (A) => ADP + H+ + heptosyl-kdo2-lipidA in the cytosol. heptosyltransferase I (LPS core synthesis) (EC 2.4), encoded by ECIAI39_4141.
- ADP-L-glycero-D-manno-heptose + heptosyl-kdo2-lipidA => ADP + H+ + heptosyl-heptosyl-kdo2-lipidA in the cytosol. heptosyltransferase II (LPS core synthesis) (EC 2), encoded by ECIAI39_4140.
- ATP + heptosyl-heptosyl-kdo2-lipidA => ADP + H+ + phospho-heptosyl-heptosyl-kdo2-lipidA in the cytosol. LPS heptose kinase I (LPS core synthesis), encoded by ECIAI39_4148.
- ADP-L-glycero-D-manno-heptose + phospho-heptosyl-heptosyl-kdo2-lipidA => ADP + H+ + heptosyl-phospho-heptosyl-heptosyl-kdo2-lipidA in the cytosol. heptosyltransferase III (LPS core synthesis), encoded by ECIAI39_4150.
- ATP + heptosyl-phospho-heptosyl-heptosyl-kdo2-lipidA => ADP + H+ + phospho-heptosyl-phospho-heptosyl-heptosyl-kdo2-lipidA in the cytosol. LPS heptose kinase II (LPS core synthesis), encoded by rfaY.
- ATP [cytosol] + H2O [cytosol] + KDO(2)-lipid (A) [cytosol] => ADP [cytosol] + H+ [cytosol] + KDO(2)-lipid (A) [periplasm] + Phosphate [cytosol]. lipid A transport via ABC system (periplasm), encoded by ECIAI39_2233.
- ATP [cytosol] + H2O [cytosol] + KDO(2)-lipid (A) [periplasm] => ADP [cytosol] + H+ [cytosol] + KDO(2)-lipid (A) [extracellular space] + Phosphate [cytosol]. lipid A transport via ABC system (periplasm to extracellular), encoded by ECIAI39_3695 and ECIAI39_3696 and ECIAI39_3694 and ECIAI39_4734 and ECIAI39_4735.
- H+ + Hexadecanoate (n-C16:0) + KDO(2)-lipid (A) => H2O + hepta-acylated KDO(2)-lipid (A) in the extracellular space. Lipid A:hexadecanoate transferase (n-C16:0) (extracellular membrane), encoded by ECIAI39_0598.
- KDO(2)-lipid (A) + phosphatidylethanolamine (dihexadec-9enoyl, n-C16:1) => 1,2-Diacyl-sn-glycerol (dihexadec-9-enoyl, n-C16:1) + phosphoethanolamine KDO(2)-lipid (A) in the periplasm. phosphoethanolamine transferase (c-C16:1), encoded by ECIAI39_4054.
- ATP [cytosol] + phosphoethanolamine KDO(2)-lipid (A) [periplasm] + H2O [cytosol] => ADP [cytosol] + phosphoethanolamine KDO(2)-lipid (A) [extracellular space] + H+ [cytosol] + Phosphate [cytosol]. phosphoethanolamine lipid A transport via ABC system (periplasm to extracellular), encoded by ECIAI39_3695 and ECIAI39_3696 and ECIAI39_3694 and ECIAI39_4734 and ECIAI39_4735.
- KDO(2)-lipid (A) + phosphatidylethanolamine (dioctadec-11-enoyl, n-C18:1) => 1,2-Diacyl-sn-glycerol (dioctadec-11-enoyl, n-C18:1) + phosphoethanolamine KDO(2)-lipid (A) in the periplasm. phosphoethanolamine transferase (c-C16:1), encoded by ECIAI39_4054.
- cis-hexadec-9-enoyl-[acyl-carrier protein] (n-C16:1) + KDO(2)-lipid IV(A) => acyl carrier protein + KDO(2)-lipid IV(A) with palmitoleoyl in the cytosol. Endotoxin Synthesis (palmitoleoyl ACP), encoded by ECIAI39_2522.
- KDO(2)-lipid IV(A) with palmitoleoyl + Myristoyl-ACP (n-C14:0ACP) => acyl carrier protein + cold adapted KDO(2)-lipid (A) in the cytosol. Endotoxin Synthesis (myristoyl transferase), encoded by ECIAI39_1194.
- ATP [cytosol] + H2O [cytosol] + cold adapted KDO(2)-lipid (A) [cytosol] => ADP [cytosol] + H+ [cytosol] + cold adapted KDO(2)-lipid (A) [periplasm] + Phosphate [cytosol]. lipid (cold) A transport via ABC system (periplasm), encoded by ECIAI39_2233.
- ATP [cytosol] + H2O [cytosol] + cold adapted KDO(2)-lipid (A) [periplasm] => ADP [cytosol] + H+ [cytosol] + cold adapted KDO(2)-lipid (A) [extracellular space] + Phosphate [cytosol]. cold lipid A transport via ABC system (periplasm to extracellular), encoded by ECIAI39_3695 and ECIAI39_3696 and ECIAI39_3694 and ECIAI39_4734 and ECIAI39_4735.
- ATP [cytosol] + H2O [cytosol] + (O16 antigen)x4 core oligosaccharide lipid A [periplasm] => ADP [cytosol] + H+ [cytosol] + (O16 antigen)x4 core oligosaccharide lipid A [extracellular space] + Phosphate [cytosol]. O16 antigen (x4) core oligosaccharide lipid A transport via ABC system (periplasm to extracellular), encoded by ECIAI39_3695 and ECIAI39_3696 and ECIAI39_3694 and ECIAI39_4734 and ECIAI39_4735.
- Acetyl-CoA + rhamanosyl-N-acetylglucosamyl-undecaprenyl diphosphate => O-acetyl-rhamanosyl-N-acetylglucosamyl-undecaprenyl diphosphate + Coenzyme A in the cytosol. rhamanosyl-N-acetylglucosamyl-undecaprenyl diphosphate O-acetyltransferase (LPS O16 antigen biosynthesis), encoded by wbbJ.
- galactofuranosyl-glucosyl-O-acetyl-rhamanosyl-N-acetylglucosamyl-undecaprenyl diphosphate + UDPglucose => H+ + O16 antigen undecaprenyl diphosphate + UDP in the cytosol. glucosyltransferase II (LPS O16 antigen biosynthesis), no gene assigned.
- Sedoheptulose 7-phosphate => D-Glycero-D-manno-heptose 7-phosphate in the cytosol. sedoheptulose 7-phosphate isomerase (EC 5.3.1.28), encoded by ECIAI39_0430.
- ATP + D-Glycero-D-manno-heptose 7-phosphate => ADP + D-Glycero-D-manno-heptose 1,7-bisphosphate + H+ in the cytosol. D-glycero-D-manno-heptose 7-phosphate kinase, encoded by ECIAI39_3548.
- D-Glycero-D-manno-heptose 1,7-bisphosphate + H2O => D-Glycero-D-manno-heptose 1-phosphate + Phosphate in the cytosol. D-glycero-D-manno-heptose 1,7-bisphosphate phosphatase, encoded by ECIAI39_0443.
- ATP + D-Glycero-D-manno-heptose 1-phosphate + H+ => ADP-D-glycero-D-manno-heptose + Diphosphate in the cytosol. D-glycero-D-manno-hepose 1-phosphate adenyltransferase (EC 2.7.7.70), encoded by ECIAI39_3548.
- ADP-D-glycero-D-manno-heptose => ADP-L-glycero-D-manno-heptose in the cytosol. ADP-D-glycero-D-manno-heptose epimerase (EC 5.1.3.20), encoded by ECIAI39_4139.
- Nicotinamide adenine dinucleotide + UDP-D-glucuronate => CO2 + Nicotinamide adenine dinucleotide - reduced + UDP-4-keto-pyranose in the cytosol. UDP-glucuronate C-4'' decarboxylase (EC 1.1.1.305), encoded by ECIAI39_2402.
- L-Glutamate + UDP-4-keto-pyranose <=> 2-Oxoglutarate + uridine 5''-diphospho-{beta}-4-deoxy-4-amino-L-arabinose in the cytosol. UDP-4''-ketopentose:UDP-4-amino-4-deoxy-L-arabinose aminotransferase (EC 2.6.1.87), encoded by ECIAI39_2400.
- 10-Formyltetrahydrofolate + uridine 5''-diphospho-{beta}-4-deoxy-4-amino-L-arabinose => H+ + 5,6,7,8-Tetrahydrofolate + uridine 5''-diphospho-{beta}-4-deoxy-4-formamido-L-arabinose in the cytosol. UDP-L-Ara4N formyltransferase (EC 2.1.2.13), encoded by ECIAI39_2402.
- R1 glucosyl inner core oligosaccharide lipid A with laurate + UDPglucose => R1 glucosyl glucosyl inner core oligosaccharide lipid A with laurate + H+ + UDP in the cytosol. glucosyltransferase I LPS R1 core synthesis, encoded by ECIAI39_4143.
- R1 glucosyl glucosyl glucosyl inner core oligosaccharide lipid A with laurate + UDPgalactose => R1 galactosyl glucosyl glucosyl glucosyl inner core oligosaccharide lipid A with laurate + H+ + UDP in the cytosol. galactosyltransferase I LPS R1 core synthesis, encoded by ECIAI39_4146.
- R1 galactosyl glucosyl glucosyl glucosyl inner core oligosaccharide lipid A with laurate + UDPgalactose => core oligosaccharide lipid A with laurate + H+ + UDP in the cytosol. galactosyltransferase II LPS R1 core synthesis, encoded by ECIAI39_4144.
- ATP + heptosyl phospho heptosyl heptosyl kdo2 lipidA with laurate => ADP + H+ + R1 inner core oligosaccharide lipid A E coli with laurate in the cytosol. LPS heptose kinase II LPS core synthesis, encoded by ECIAI39_4145.
- ATP + heptosyl phospho heptosyl heptosyl kdo2 lipidA => ADP + H+ + R1 inner core oligosaccharide lipid A E coli in the cytosol. LPS heptose kinase II LPS core synthesis, encoded by ECIAI39_4145.
- R1 glucosyl inner core oligosaccharide lipid A + UDPglucose => R1 glucosyl glucosyl inner core oligosaccharide lipid A + H+ + UDP in the cytosol. glucosyltransferase I LPS R1 core synthesis, encoded by ECIAI39_4143.
- R1 glucosyl glucosyl glucosyl inner core oligosaccharide lipid A + UDPgalactose => R1 galactosyl glucosyl glucosyl glucosyl inner core oligosaccharide lipid A + H+ + UDP in the cytosol. galactosyltransferase I LPS R1 core synthesis, encoded by ECIAI39_4146.
- R1 galactosyl glucosyl glucosyl glucosyl inner core oligosaccharide lipid A + UDPgalactose => core oligosaccharide lipid A + H+ + UDP in the cytosol. galactosyltransferase II LPS R1 core synthesis, encoded by ECIAI39_4144.
- galactosyl-glucosyl-inner core oligosaccharide lipid A + UDPglucose => glucosyl-galactosyl-glucosyl-inner core oligosaccharide lipid A + H+ + UDP in the cytosol. glucosyltransferase II (LPS core synthesis), encoded by rfaI.
- glucosyl-galactosyl-glucosyl-inner core oligosaccharide lipid A + UDPglucose => glucosyl-glucosyl-galactosyl-glucosyl-inner core oligosaccharide lipid A + H+ + UDP in the cytosol. glucosyltransferase III (LPS core synthesis), encoded by ECIAI39_4144.
- periplasmic lipid A binding protein + 1' Phosphoethanolamin lipidIVa => 1' Phosphoethanolamin lipidIVa in the periplasm. phosphoethanolamine lipid IVa transport via vector periplasm to extracellular, encoded by (ECIAI39_3696 and ECIAI39_4734 and ECIAI39_4735) or (ECIAI39_3696 and ECIAI39_4734 and ECIAI39_4735 and ECIAI39_3694).
- 1' Phosphoethanolamin lipidIVa [periplasm] => periplasmic lipid A binding protein [periplasm] + 1' Phosphoethanolamin lipidIVa [extracellular space]. phosphoethanolamine lipid IVa transport via vector periplasm to extracellular, encoded by ECIAI39_0057 and ECIAI39_0616.

Genes: ECIAI39_3695, ECIAI39_3696, ECIAI39_3694, ECIAI39_4734, ECIAI39_4735, ECIAI39_4139, ECIAI39_2315, ECIAI39_2233, ECIAI39_2993, ECIAI39_3002, ECIAI39_2995, ECIAI39_2110, ECIAI39_1194, ECIAI39_2522, ECIAI39_4149, ECIAI39_3548, ECIAI39_0443, ECIAI39_4148, ECIAI39_4141, ECIAI39_4140, ECIAI39_4150, ECIAI39_2229, ECIAI39_3693, ECIAI39_1551, ECIAI39_2404, ECIAI39_0598, ECIAI39_0185, ECIAI39_4151, wbbJ, ECIAI39_4054, ECIAI39_0430, ECIAI39_2232, ECIAI39_0182, ECIAI39_2067, ECIAI39_0184, ECIAI39_2402, ECIAI39_2400, ECIAI39_0099, ECIAI39_2405, ECIAI39_2406, ECIAI39_2403, ECIAI39_2401, ECIAI39_0487, ECIAI39_4143, ECIAI39_4144, ECIAI39_4146, ECIAI39_4145, ECIAI39_0057, ECIAI39_0616, rfaY, rfaI

Subsystem: Lipopolysaccharide Biosynthesis / Recycling